One subsystem of AGORA2 Enterococcus faecalis YI6 1, a genome-scale metabolic model of Enterococcus faecalis YI6 1, version 2.01: 11 reactions and 9 genes.

1. D-Fructose 1-Phosphate D-Glyceraldehyde-3-Phosphate-Lyase, EC 4.1.2.13
   D-Fructose 1-phosphate <=> Dihydroxyacetone phosphate + D-Glyceraldehyde  (cytosol)
   Genes: UMS_RS09315
   Rhea 30854; KEGG R02568; MetaNetX MNXR99460

2. Rhamnulose-1-phosphate aldolase, EC 4.1.2.19
   L-Rhamnulose 1-phosphate <=> Dihydroxyacetone phosphate + (S)-lactaldehyde  (cytosol)
   Genes: UMS_RS15645
   MetaNetX MNXR84117

3. Hexokinase (D-Mannose:ATP), EC 2.7.1.1, 2.7.1.7
   ATP + D-Mannose => ADP + H+ + D-Mannose 6-phosphate  (cytosol)
   Rhea 11031; KEGG R01326; MetaNetX MNXR95795

4. Mannose-6-Phosphate Isomerase, EC 5.3.1.8
   D-Mannose 6-phosphate <=> D-Fructose 6-phosphate  (cytosol)
   Genes: UMS_RS06505
   KEGG R01819; MetaNetX MNXR101382

5. mannitol-1-phosphate 5-dehydrogenase, EC 1.1.1.17
   D-Mannitol 1-phosphate + NAD+ <=> D-Fructose 6-phosphate + H+ + NADH  (cytosol)
   Genes: UMS_RS15760
   MetaNetX MNXR83262

6. sorbitol-6-phosphate dehydrogenase, EC 1.1.1.140
   NAD+ + D-Sorbitol 6-phosphate <=> D-Fructose 6-phosphate + H+ + NADH  (cytosol)
   Genes: UMS_RS03615
   MetaNetX MNXR84172

7. Phosphomannomutase, EC 5.4.2.8
   D-Mannose 1-phosphate <=> D-Mannose 6-phosphate  (cytosol)
   Genes: UMS_RS14045
   Rhea 11143; KEGG R01818; MetaNetX MNXR101729

8. L-rhamnose isomerase, EC 5.3.1.14
   L-Rhamnose <=> L-Rhamnulose  (cytosol)
   Genes: UMS_RS15650
   MetaNetX MNXR4630

9. rhamnulokinase, EC 2.7.1.5
   ATP + L-Rhamnulose => ADP + H+ + L-Rhamnulose 1-phosphate  (cytosol)
   Genes: UMS_RS15655
   MetaNetX MNXR4631

10. xylose isomerase, EC 5.3.1.5
   D-glucose <=> D-Fructose  (cytosol)
   Genes: UMS_RS14955
   MetaNetX MNXR93649

11. Hexokinase (D-Fructose:ATP), EC 2.7.1.1, 2.7.1.4
   ATP + D-Fructose => ADP + D-Fructose 6-phosphate + H+  (cytosol)
   KEGG R00867; MetaNetX MNXR100614

Genes: UMS_RS09315, UMS_RS15760, UMS_RS06505, UMS_RS14045, UMS_RS15650, UMS_RS15655, UMS_RS15645, UMS_RS03615, UMS_RS14955

Subsystem: Fructose and mannose metabolism